1341656.4 (emmamglass/PATHGENN): Lysine degradation
Organism: Francisella tularensis subsp. tularensis str. SCHU S4 substr. NR-28534
3 reactions and 4 genes.
The model file names no subsystems; reactions are grouped by the subsystem or pathway that their identifiers have in BiGG, VMH, KEGG or MetaCyc, so a group may be only a fragment of its pathway.
Gene identifiers with a prefix, such as pbs:Plabr_0677, appear to be sequence matches in KEGG and can belong to other species.

1. L-Lysine 2,3-aminomutase, EC 5.4.3.2
   L-Lysine <=> L-beta-Lysine  (cytosol)
   Genes: pbs:Plabr_0677

2. Lysine Decarboxylase, EC 4.1.1.18
   L-Lysine + H+ => CO2 + Cadaverine  (cytosol)
   Genes: ftu:FTT_0406

3. glutarate-semialdehyde:NAD+ oxidoreductase, EC 1.2.1.20
   5-Oxopentanoate + H2O + NAD <=> Glutarate + NADH + 2 H+  (cytosol)
   Genes: ftd:AS84_587 or ftq:RO31_2086

Genes: pbs:Plabr_0677, ftu:FTT_0406, ftd:AS84_587, ftq:RO31_2086